A KEGG organism pathway
Organism: Chlamydia trachomatis L1/224 (Prokaryotes > Bacteria > Chlamydiota > Chlamydia)
Derived from the reference map by orthology, which does not show that the pathway is active here.

## Reactions
- L-Aspartate => 4-Phospho-L-aspartate. ATP + L-Aspartate <=> ADP + 4-Phospho-L-aspartate (R00480, EC 2.7.2.4). Catalysed by aspartate kinase: L1224_00376.
- 4-Phospho-L-aspartate => L-Aspartate 4-semialdehyde. L-Aspartate 4-semialdehyde + Orthophosphate + NADP+ <=> 4-Phospho-L-aspartate + NADPH + H+ (R02291, EC 1.2.1.11). Catalysed by aspartate-semialdehyde dehydrogenase: L1224_00377.
- Links 2-Oxoglutarate + L-Phenylalanine and L-Glutamate + Phenylpyruvate. L-Phenylalanine + 2-Oxoglutarate <=> Phenylpyruvate + L-Glutamate (R00694, EC 2.6.1.1). Catalysed by aspartate aminotransferase: L1224_00670.
- Links 2-Oxoglutarate + L-Tyrosine and L-Glutamate + 3-(4-Hydroxyphenyl)pyruvate. L-Tyrosine + 2-Oxoglutarate <=> 3-(4-Hydroxyphenyl)pyruvate + L-Glutamate (R00734, EC 2.6.1.1). Catalysed by aspartate aminotransferase: L1224_00670.
- 2-Oxoglutarate => Succinyl-CoA. 2-Oxoglutarate + CoA + NAD+ <=> Succinyl-CoA + CO2 + NADH + H+ (R08549, EC 1.2.1.105). Catalysed by 2-oxoglutarate dehydrogenase E1 component: L1224_00056; dihydrolipoyl dehydrogenase: L1224_00585; 2-oxoglutarate dehydrogenase E2 component (dihydrolipoamide succinyltransferase): L1224_00057, L1224_00415.
- 2-Oxoadipate => Glutaryl-CoA. 2-Oxoadipate + CoA + NAD+ <=> Glutaryl-CoA + CO2 + NADH + H+ (R01933, EC 1.2.1.-). Catalysed by dihydrolipoyl dehydrogenase: L1224_00585; 2-oxoglutarate dehydrogenase E2 component (dihydrolipoamide succinyltransferase): L1224_00057, L1224_00415.
- Pyruvate => Acetyl-CoA. Pyruvate + CoA + NAD+ <=> Acetyl-CoA + CO2 + NADH + H+ (R00209, EC 1.2.1.104). Catalysed by pyruvate dehydrogenase E1 component subunit alpha: L1224_00250; pyruvate dehydrogenase E1 component subunit beta: L1224_00251; dihydrolipoyl dehydrogenase: L1224_00585; pyruvate dehydrogenase E2 component (dihydrolipoyllysine-residue acetyltransferase): L1224_00252.
- 3-Methyl-2-oxobutanoic acid => 2-Methylpropanoyl-CoA. 3-Methyl-2-oxobutanoic acid + CoA + NAD+ <=> 2-Methylpropanoyl-CoA + CO2 + NADH + H+ (R01210, EC 1.2.1.25). Catalysed by dihydrolipoyl dehydrogenase: L1224_00585; 2-oxoisovalerate dehydrogenase E1 component: L1224_00352.
- (S)-3-Methyl-2-oxopentanoic acid => (S)-2-Methylbutanoyl-CoA. (S)-3-Methyl-2-oxopentanoic acid + CoA + NAD+ <=> (S)-2-Methylbutanoyl-CoA + CO2 + NADH + H+ (R03171, EC 1.2.1.25). Catalysed by dihydrolipoyl dehydrogenase: L1224_00585; 2-oxoisovalerate dehydrogenase E1 component: L1224_00352.
- Oxaloacetate <=> L-Aspartate. L-Aspartate + 2-Oxoglutarate <=> Oxaloacetate + L-Glutamate (R00355, EC 2.6.1.1). Catalysed by aspartate aminotransferase: L1224_00670.
- 4-Methyl-2-oxopentanoate => 3-Methylbutanoyl-CoA. 4-Methyl-2-oxopentanoate + CoA + NAD+ <=> 3-Methylbutanoyl-CoA + CO2 + NADH + H+ (R01651, EC 1.2.1.25). Catalysed by dihydrolipoyl dehydrogenase: L1224_00585; 2-oxoisovalerate dehydrogenase E1 component: L1224_00352.

The pathway described above: 2-Oxocarboxylic acid metabolism - Chlamydia trachomatis L1/224
KEGG pathway ctlx01210
Class: Pathway map

2-Oxocarboxylic acids, also called 2-oxo acids and alpha-keto acids, are the most elementary set of metabolites that includes pyruvate (2-oxopropanoate), 2-oxobutanoate, oxaloacetate (2-oxosuccinate) and 2-oxoglutarate. This diagram illustrates the architecture of chain extension and modification reaction modules for 2-oxocarboxylic acids. The chain extension module RM001 is a tricarboxylic pathway where acetyl-CoA derived carbon is used to extend the chain length by one. The chain modification modules RM002 (including RM032) and RM033, together with a reductive amination step (RC00006 or RC00036), generate basic and branched-chain amino acids, respectively. The modification module RM030 is used in the biosynthesis of glucosinolates, a class of plant secondary metabolites, for conversion to oxime followed by addition of thio-glucose moiety. Furthermore, the chain extension from 2-oxoadipate to 2-oxosuberate is followed by coenzyme B biosynthesis in methonogenic archaea.

## Modules complete in this genome
- Citrate cycle, second carbon oxidation, 2-oxoglutarate => oxaloacetate (M00011)
- Pyruvate oxidation, pyruvate => acetyl-CoA (M00307)

## Related pathways
- Citrate cycle (TCA cycle); Alanine, aspartate and glutamate metabolism; Glycine, serine and threonine metabolism; Cysteine and methionine metabolism; Valine, leucine and isoleucine biosynthesis; Lysine biosynthesis; Lysine degradation; Pyruvate metabolism; Propanoate metabolism; Methane metabolism
